De Novo Triacylglycerol Biosynthesis TG(24:0/22:5(7Z,10Z,13Z,16Z,19Z)/22:5(7Z,10Z,13Z,16Z,19Z)) (SMP0134971)

Organism: Mus musculus
Category: Metabolite Pathway / Metabolic

Reactions among these elements
1. Dihydroxyacetone phosphate + NADH => Glycerol 3-phosphate + NAD; enzyme: Glycerol-3-phosphate dehydrogenase [NAD(+)], cytoplasmic (Gpd1)
2. Tetracosanoyl-CoA   + Glycerol 3-phosphate => Coenzyme A + LysoPA(24:0/0:0); enzyme: Glycerol-3-phosphate acyltransferase (Gpam)
3. LysoPA(24:0/0:0) + Clupanodonoyl-CoA => Coenzyme A + PA(24:0/22:5(7Z,10Z,13Z,16Z,19Z)); enzyme: 1-Acyl-sn-glycerol-3-phosphate acyltransferase
4. PA(24:0/22:5(7Z,10Z,13Z,16Z,19Z)) + Water => DG(24:0/22:5(7Z,10Z,13Z,16Z,19Z)/0:0) + Phosphate; enzyme: Phosphatidate phosphatase
5. DG(24:0/22:5(7Z,10Z,13Z,16Z,19Z)/0:0) + Clupanodonoyl-CoA => TG(24:0/22:5(7Z,10Z,13Z,16Z,19Z)/22:5(7Z,10Z,13Z,16Z,19Z)) + Coenzyme A; enzyme: Diacylglycerol O-acyltransferase

Proteins
Glycerol-3-phosphate dehydrogenase [NAD(+)], cytoplasmic (Gpd1, P13707); Glycerol-3-phosphate dehydrogenase [NAD(+)], cytoplasmic (Gpd1, Q5DTS5); Glycerol-3-phosphate acyltransferase; 1-acyl-sn-glycerol-3-phosphate acyltransferase

Genes in the diagram
Gpam, Agpat1, Lpin1, Dgat1

Metabolites
Clupanodonoyl-CoA; Coenzyme A; DG(24:0/22:5(7Z,10Z,13Z,16Z,19Z)/0:0); Dihydroxyacetone phosphate; Glycerol 3-phosphate; Hydrogen Ion; LysoPA(24:0/0:0); NAD; NADH; PA(24:0/22:5(7Z,10Z,13Z,16Z,19Z)); Phosphate; Tetracosanoyl-CoA  ; TG(24:0/22:5(7Z,10Z,13Z,16Z,19Z)/22:5(7Z,10Z,13Z,16Z,19Z)); Water

Description
A triglyceride (TG, triacylglycerol, TAG, or triacylglyceride) is an ester derived from glycerol and three fatty acids. Triglycerides are the main constituents of body fat in humans and other animals, as well as vegetable fat. They are also present in the blood to enable the bidirectional transference of adipose fat and blood glucose from the liver, and are a major component of human skin oils. (Wikipedia) De novo biosynthesis of triglycerides is also known as the phosphatidic acid pathway, and it is mainly associated with the liver and adipose tissue. All membrane-localized enzymes are coloured dark green in the image. First, dihydroxyacetone phosphate (or glycerone phosphate) from glycolysis is used by the cytosolic enzyme glycerol-3-phosphate dehydrogenase [NAD(+)] to synthesize sn-glycerol 3-phosphate. Second, the mitochondrial outer membrane enzyme glycerol-3-phosphate acyltransferase esterifies an acyl-group to the sn-1 position of sn-glycerol 3-phosphate to form 1-acyl-sn-glycerol 3-phosphate (lysophosphatidic acid or LPA). The next three steps are localized to the endoplasmic reticulum membrane. The enzyme 1-acyl-sn-glycerol-3-phosphate acyltransferase converts LPA into phosphatidic acid (1,2-diacyl-sn-glycerol 3-phosphate) by esterifying an acyl-group to the sn-2 position of the glycerol backbone. Next, magnesium-dependent phosphatidate phosphatase catalyzes the conversion of phosphatidic acid into diacylglycerol. Last, the enzyme diacylglycerol O-acyltransferase synthesizes triacylglycerol from diacylglycerol and a fatty acyl-CoA.

References
PMID 3027100, PMID 3755721, PMID 3015943, PMID 1721057, PMID 16682971, PMID 16141072, PMID 9299423, PMID 14656967, PMID 15367102, PMID 11792863, PMID 11138012, PMID 9789033